Phenylpropanoid biosynthesis in Bacillus cereus Rock4 2
Subsystem of AGORA2 Bacillus cereus Rock4 2, a genome-scale metabolic model of Bacillus cereus Rock4 2, version 2.01. It holds 4 reactions and 2 genes.

- Coniferaldehyde + H2O + NADP+ <=> Ferulate + 2 H+ + NADPH in the cytosol. Coniferyl aldehyde:NADP oxidoreductase, encoded by WP_000547867.1 or BCERE0023_RS21960.
- Coniferaldehyde + H2O + NAD+ <=> Ferulate + 2 H+ + NADH in the cytosol. Coniferyl aldehyde:NAD oxidoreductase, encoded by WP_000547867.1 or BCERE0023_RS21960.
- H2O + NADP+ + Sinapaldehyde <=> 2 H+ + NADPH + Sinapate in the cytosol. sinapoyl aldehyde:NADP oxidoreductase, encoded by WP_000547867.1 or BCERE0023_RS21960.
- H2O + NAD+ + Sinapaldehyde <=> 2 H+ + NADH + Sinapate in the cytosol. sinapoyl aldehyde:NAD oxidoreductase, encoded by WP_000547867.1 or BCERE0023_RS21960.